ArabidopsisCoreModel (emilpaulitz/PCM): carbon fixation
Organism: Arabidopsis thaliana
19 reactions and 13 genes.

reaction | equation | compartment | EC | gene rule | PMID
arm_HCO3DHA_c: HCO3 dehydratase (arm) | H2O + CO2 -> pmet_HCO3DHA | cytosol | - | ACA5 [AT1G08065] or ACA3 [AT5G04180] or ACA4 [AT4G20990] or ACA6 [AT4G21000] or ACA2 [AT2G28210] or ACA1 [AT3G52720] or BCA3 [AT1G23730] or CA2 [AT5G14740] | -
HCO3DHA_cNo1: HCO3 dehydratase (No1) | pmet_HCO3DHA + 0.00086806 prot_F4HUC4 -> H+ + Bicarbonate | cytosol | - | ACA5 [AT1G08065] | -
HCO3DHA_cNo2: HCO3 dehydratase (No2) | pmet_HCO3DHA + 0.00086806 prot_Q9FYE3 -> H+ + Bicarbonate | cytosol | - | ACA3 [AT5G04180] | -
HCO3DHA_cNo3: HCO3 dehydratase (No3) | pmet_HCO3DHA + 0.00086806 prot_F4JIK2 -> H+ + Bicarbonate | cytosol | - | ACA4 [AT4G20990] | -
HCO3DHA_cNo4: HCO3 dehydratase (No4) | pmet_HCO3DHA + 0.00086806 prot_Q9SUB4 -> H+ + Bicarbonate | cytosol | - | ACA6 [AT4G21000] | -
HCO3DHA_cNo5: HCO3 dehydratase (No5) | pmet_HCO3DHA + 0.00086806 prot_F4IHR4 -> H+ + Bicarbonate | cytosol | - | ACA2 [AT2G28210] | -
HCO3DHA_cNo6: HCO3 dehydratase (No6) | pmet_HCO3DHA + 0.00086806 prot_O04846 -> H+ + Bicarbonate | cytosol | - | ACA1 [AT3G52720] | -
HCO3DHA_cNo7: HCO3 dehydratase (No7) | pmet_HCO3DHA + 0.00086806 prot_Q9ZUC2 -> H+ + Bicarbonate | cytosol | - | BCA3 [AT1G23730] | -
HCO3DHA_cNo8: HCO3 dehydratase (No8) | pmet_HCO3DHA + 0.00086806 prot_P42737 -> H+ + Bicarbonate | cytosol | - | CA2 [AT5G14740] | -
arm_HCO3DHA_h: HCO3 dehydratase (arm) | H2O + CO2 -> pmet_HCO3DHA | chloroplast | - | ACA4 [AT4G20990] or ACA7 [AT1G08080] or ACA1 [AT3G52720] or BCA3 [AT1G23730] or BCA4 [AT1G70410] or BCA6 [AT1G58180] or CA1 [AT3G01500] or CA2 [AT5G14740] or BCA5 [AT4G33580] | -
HCO3DHA_hNo1: HCO3 dehydratase (No1) | 0.00086806 prot_F4JIK2 [cytosol] + pmet_HCO3DHA [chloroplast] -> H+ [chloroplast] + Bicarbonate [chloroplast] | several | - | ACA4 [AT4G20990] | -
HCO3DHA_hNo2: HCO3 dehydratase (No2) | pmet_HCO3DHA [chloroplast] + 0.00086806 prot_Q8L817 [cytosol] -> H+ [chloroplast] + Bicarbonate [chloroplast] | several | - | ACA7 [AT1G08080] | -
HCO3DHA_hNo3: HCO3 dehydratase (No3) | 0.00086806 prot_O04846 [cytosol] + pmet_HCO3DHA [chloroplast] -> H+ [chloroplast] + Bicarbonate [chloroplast] | several | - | ACA1 [AT3G52720] | -
HCO3DHA_hNo4: HCO3 dehydratase (No4) | 0.00086806 prot_Q9ZUC2 [cytosol] + pmet_HCO3DHA [chloroplast] -> H+ [chloroplast] + Bicarbonate [chloroplast] | several | - | BCA3 [AT1G23730] | -
HCO3DHA_hNo5: HCO3 dehydratase (No5) | pmet_HCO3DHA [chloroplast] + 0.00086806 prot_Q94CE4 [cytosol] -> H+ [chloroplast] + Bicarbonate [chloroplast] | several | - | BCA4 [AT1G70410] | -
HCO3DHA_hNo6: HCO3 dehydratase (No6) | pmet_HCO3DHA [chloroplast] + 0.00086806 prot_Q9C6F5 [cytosol] -> H+ [chloroplast] + Bicarbonate [chloroplast] | several | - | BCA6 [AT1G58180] | -
HCO3DHA_hNo7: HCO3 dehydratase (No7) | pmet_HCO3DHA [chloroplast] + 0.00086806 prot_P27140 [cytosol] -> H+ [chloroplast] + Bicarbonate [chloroplast] | several | - | CA1 [AT3G01500] | -
HCO3DHA_hNo8: HCO3 dehydratase (No8) | 0.00086806 prot_P42737 [cytosol] + pmet_HCO3DHA [chloroplast] -> H+ [chloroplast] + Bicarbonate [chloroplast] | several | - | CA2 [AT5G14740] | -
HCO3DHA_hNo9: HCO3 dehydratase (No9) | pmet_HCO3DHA [chloroplast] + 0.00086806 prot_Q94CE3 [cytosol] -> H+ [chloroplast] + Bicarbonate [chloroplast] | several | - | BCA5 [AT4G33580] | -